# Base excision repair - Candidatus Liberibacter asiaticus Ishi-1
KEGG pathway lat03410
Organism: Candidatus Liberibacter asiaticus Ishi-1 (Prokaryotes > Bacteria > Alphaproteobacteria > Liberibacter)
The steps and any description are KEGG's general ones. This genome's genes are matched to them by orthology.
Only part of this genome's gene assignments is listed here.
Class: Genetic Information Processing > Replication and repair

Genes
- xthA (CGUJ_00865): exodeoxyribonuclease III protein [K01142; EC 3.1.11.2]
- ligA (CGUJ_05395): NAD-dependent DNA ligase LigA [K01972; EC 6.5.1.2]
- mutY (CGUJ_01820): A/G-specific adenine glycosylase [K03575; EC 3.2.2.31]
- CGUJ_04880: uracil-DNA glycosylase [K03648; EC 3.2.2.27]
- recJ (CGUJ_04000): single-stranded-DNA-specific exonuclease protein [K07462; EC 3.1.-.-]
- fpg (CGUJ_02560): formamidopyrimidine-DNA glycosylase [K10563; EC 3.2.2.23, 4.2.99.18]
- CGUJ_01340: endonuclease III [K10773; EC 3.2.2.-, 4.2.99.18]
- CGUJ_03150: putative uracil-DNA glycosylase [K21929; EC 3.2.2.27]
